A KEGG organism pathway
Organism: Enterococcus faecium ATCC 8459 = NRRL B-2354 (Prokaryotes > Bacteria > Bacilli > Enterococcus)
Genes are placed on KEGG's reference pathway by orthology. The organism may not use every step.

Reactions:
* D-Fructose 6-phosphate <=> D-Mannose 6-phosphate. D-Mannose 6-phosphate <=> D-Fructose 6-phosphate (R00772, EC 5.3.1.8). Catalysed by mannose-6-phosphate isomerase: M7W_2336.
* D-Fructose => D-Fructose 6-phosphate. ATP + D-Fructose <=> ADP + D-Fructose 6-phosphate (R00760, EC 2.7.1.4). Catalysed by fructokinase: M7W_1103, M7W_2513.
* D-Fructose 6-phosphate => D-Fructose 1,6-bisphosphate. ATP + D-Fructose 6-phosphate <=> ADP + D-Fructose 1,6-bisphosphate (R00756, EC 2.7.1.11). Catalysed by 6-phosphofructokinase 1: M7W_1476.
* D-Fructose 1,6-bisphosphate => D-Fructose 6-phosphate. D-Fructose 1,6-bisphosphate + H2O <=> D-Fructose 6-phosphate + Orthophosphate (R00762, EC 3.1.3.11). Catalysed by fructose-1,6-bisphosphatase III: M7W_906.
* D-Fructose 1,6-bisphosphate <=> D-Glyceraldehyde 3-phosphate. D-Fructose 1,6-bisphosphate <=> Glycerone phosphate + D-Glyceraldehyde 3-phosphate (R01068, EC 4.1.2.13). Catalysed by fructose-bisphosphate aldolase, class II: M7W_2171, M7W_2177, M7W_536.
* D-Glyceraldehyde 3-phosphate <=> Glycerone phosphate (R01015, EC 5.3.1.1). Catalysed by triosephosphate isomerase (TIM): M7W_936.
* D-Fructose 1-phosphate <=> Glycerone phosphate + D-Glyceraldehyde (R02568, EC 4.1.2.13). Catalysed by fructose-bisphosphate aldolase, class II: M7W_2171, M7W_2177, M7W_536.
* D-Fructose 1-phosphate => D-Fructose 1,6-bisphosphate. ATP + D-Fructose 1-phosphate <=> ADP + D-Fructose 1,6-bisphosphate (R13203, EC 2.7.1.56). Catalysed by 1-phosphofructokinase: M7W_1256.
* D-Fructose => D-Fructose 1-phosphate. Protein N(pi)-phospho-L-histidine + D-Fructose <=> Protein histidine + D-Fructose 1-phosphate (R03232, EC 2.7.1.202). Catalysed by fructose PTS system EIIA component: M7W_2173; fructose PTS system EIIBC or EIIC component: M7W_1041, M7W_1257, M7W_2172.
* D-Mannose => D-Mannose 6-phosphate. Protein N(pi)-phospho-L-histidine + D-Mannose <=> Protein histidine + D-Mannose 6-phosphate (R02630, EC 2.7.1.191). Catalysed by mannose PTS system EIIA component: M7W_1993; mannose PTS system EIIAB component: M7W_1995; mannose PTS system EIIC component: M7W_2128; mannose PTS system EIID component: M7W_2127; mannose PTS system EIIBCA component: M7W_1550.
* L-Rhamnose <=> L-Rhamnulose (R02437, EC 5.3.1.14). Catalysed by L-rhamnose isomerase: M7W_435.
* L-Rhamnulose => L-Rhamnulose 1-phosphate. ATP + L-Rhamnulose <=> ADP + L-Rhamnulose 1-phosphate (R03014, EC 2.7.1.5). Catalysed by rhamnulokinase: M7W_434.
* L-Rhamnulose 1-phosphate => (S)-Lactaldehyde + Glycerone phosphate. L-Rhamnulose 1-phosphate <=> Glycerone phosphate + (S)-Lactaldehyde (R02263, EC 4.1.2.19). Catalysed by rhamnulose-1-phosphate aldolase: M7W_436.
* D-Sorbitol => Sorbitol 6-phosphate. Protein N(pi)-phospho-L-histidine + D-Sorbitol <=> Protein histidine + Sorbitol 6-phosphate (R05820, EC 2.7.1.198). Catalysed by glucitol/sorbitol PTS system EIIA component: M7W_2010, M7W_2345; glucitol/sorbitol PTS system EIIC component: M7W_2011.
* Sorbitol 6-phosphate <=> D-Fructose 6-phosphate. Sorbitol 6-phosphate + NAD+ <=> D-Fructose 6-phosphate + NADH + H+ (R07133, EC 1.1.1.140). Catalysed by sorbitol-6-phosphate 2-dehydrogenase: M7W_2013.
* L-Fuculose 1-phosphate => (S)-Lactaldehyde + Glycerone phosphate. L-Fuculose 1-phosphate <=> Glycerone phosphate + (S)-Lactaldehyde (R02262, EC 4.1.2.17). Catalysed by L-fuculose-phosphate aldolase: M7W_1562.
* D-Mannitol 1-phosphate <=> D-Fructose 6-phosphate. D-Mannitol 1-phosphate + NAD+ <=> D-Fructose 6-phosphate + NADH + H+ (R00758, EC 1.1.1.17). Catalysed by mannitol-1-phosphate 5-dehydrogenase: M7W_1510, M7W_2327.
* Mannitol => D-Mannitol 1-phosphate. Protein N(pi)-phospho-L-histidine + Mannitol <=> Protein histidine + D-Mannitol 1-phosphate (R02704, EC 2.7.1.197). Catalysed by mannitol PTS system EIIA component: M7W_1511, M7W_2328, M7W_2333; mannitol PTS system EIICBA or EIICB component: M7W_1512, M7W_2329, M7W_2335.

Name of this pathway: Fructose and mannose metabolism - Enterococcus faecium ATCC 8459 = NRRL B-2354
KEGG pathway efm00051
Class: Metabolism > Carbohydrate metabolism
